One subsystem of Pseudomonas_aeruginosa_BLD15_1_SEED_model (liaochen1988/Source_code_for_Pseudomonas_Metabolomics_Paper), a genome-scale metabolic model of Pseudomonas aeruginosa: 13 reactions and 8 genes.
The model file names no subsystems; reactions are grouped by the subsystem or pathway that their identifiers have in BiGG, VMH, KEGG or MetaCyc, so a group may be only a fragment of its pathway.

1. dimethyallyl diphosphate:NADP+ oxidoreductase, EC 1.17.1.2
   NADPH + H+ + 1-Hydroxy-2-methyl-2-butenyl 4-diphosphate → H2O + NADP + DMAPP  (cytosol_0)
   Genes: fig|287.6641.peg.5444

2. Dimethylallyl-diphosphate:isopentenyl-diphosphate, EC 2.5.1.1
   Isopentenyldiphosphate + DMAPP → PPi + H+ + Geranyldiphosphate  (cytosol_0)
   Genes: fig|287.6641.peg.991 and unknown genes

3. Geranyl-diphosphate:isopentenyl-diphosphate geranyltrans-transferase, EC 2.5.1.10
   Isopentenyldiphosphate + Geranyldiphosphate → PPi + H+ + Farnesyldiphosphate  (cytosol_0)
   Genes: (fig|287.6641.peg.991 and unknown genes or fig|287.6641.peg.991

4. Undecaprenyl diphosphate synthase, EC 2.5.1.31
   8 Isopentenyldiphosphate + Farnesyldiphosphate ⇌ 8 PPi + 8 H+ + Bactoprenyl diphosphate  (cytosol_0)
   Genes: fig|287.6641.peg.1440

5. 2E 6E farnesyl diphosphate isopentenyl diphosphate farnesyltranstransferase adding 3 isopentenyl units, EC 2.5.1.83
   Farnesyldiphosphate + 3 Isopentenyldiphosphate → all-trans-Hexaprenyl diphosphate + 3 PPi + 3 H+  (cytosol_0)
   Genes: unknown gene

6. 1-Deoxy-D-xylulose-5-phosphate isomeroreductase, EC 1.1.1.267
   NADP + 2-C-methyl-D-erythritol4-phosphate ⇌ NADPH + H+ + 1-deoxy-D-xylulose5-phosphate  (cytosol_0)
   Genes: fig|287.6641.peg.1442

7. 1-hydroxy-2-methyl-2-(E)-butenyl 4-diphosphate reductase (dmpp), EC 1.17.1.2
   NADH + H+ + 1-Hydroxy-2-methyl-2-butenyl 4-diphosphate → H2O + NAD + DMAPP  (cytosol_0)
   Genes: fig|287.6641.peg.5444

8. ATP:(R)-mevalonate 5-phosphotransferase, EC 2.7.1.36
   ATP + Mevalonic acid ⇌ ADP + H+ + 5-phosphomevalonate  (cytosol_0)
   Genes: fig|287.6641.peg.3212

9. isopentenyl diphosphate NAD oxidoreductase, EC 1.17.1.2
   NADH + H+ + 1-Hydroxy-2-methyl-2-butenyl 4-diphosphate → H2O + NAD + Isopentenyldiphosphate  (cytosol_0)
   Genes: fig|287.6641.peg.5444

10. CTP: 2-C-Methyl-D-erythritol 4-phosphate cytidylyltransferase, EC 2.7.7.60
   CTP + 2-C-methyl-D-erythritol4-phosphate ⇌ PPi + 4--cytidine5-diphospho-2-C-methyl-D-erythritol  (cytosol_0)
   Genes: fig|287.6641.peg.1459

11. ATP 4 Cytidine 5 diphospho 2 C methyl D erythritol 2 phosphotransferase, EC 2.7.1.148
   ATP + 4--cytidine5-diphospho-2-C-methyl-D-erythritol ⇌ ADP + H+ + 2-phospho-4--cytidine5-diphospho-2-C-methyl-D-erythritol  (cytosol_0)
   Genes: fig|287.6641.peg.5568

12. 2 Phospho 4 cytidine 5 diphospho 2 C methyl D erythritol CMP lyase cyclizing, EC 4.6.1.12
   2-phospho-4--cytidine5-diphospho-2-C-methyl-D-erythritol ⇌ CMP + 2-C-methyl-D-erythritol2-4-cyclodiphosphate  (cytosol_0)
   Genes: fig|287.6641.peg.1465

13. isopentenyl-diphosphate:NAD(P)+ oxidoreductase, EC 1.17.1.2
   NADPH + H+ + 1-Hydroxy-2-methyl-2-butenyl 4-diphosphate → H2O + NADP + Isopentenyldiphosphate  (cytosol_0)
   Genes: fig|287.6641.peg.5444

Subsystem: Terpenoid backbone biosynthesis